Streptomycin biosynthesis in Succinivibrio dextrinosolvens
Subsystem of Succinivibrio_dextrinosolvens (ChildrenGutMicrobialGEMs), a genome-scale metabolic model of Succinivibrio dextrinosolvens. It holds 7 reactions.

1. dTTP:alpha-D-glucose-1-phosphate thymidylyltransferase, EC 2.7.7.24
   TTP + Glucose-1-phosphate <-> PPi + dTDPglucose  (cytosol)

2. dTDPglucose 4,6-hydro-lyase, EC 4.2.1.46
   dTDPglucose -> H2O + dTDP-4-oxo-6-deoxy-D-glucose  (cytosol)

3. dTDP-4-dehydro-6-deoxy-D-glucose 3,5-epimerase, EC 5.1.3.13
   dTDP-4-oxo-6-deoxy-D-glucose <-> dTDP-4-oxo-L-rhamnose  (cytosol)

4. dTDP-6-deoxy-L-mannose:NADP+ 4-oxidoreductase, EC 1.1.1.133
   NADP + dTDP-rhamnose <-> H+ + NADPH + dTDP-4-oxo-L-rhamnose  (cytosol)

5. 1D-myo-Inositol 3-phosphate phosphahydrolase, EC 3.1.3.25
   H2O + Inositol 3-phosphate -> H+ + Phosphate + L-Inositol  (cytosol)

6. myo-Inositol:NAD+ 2-oxidoreductase, EC 1.1.1.18
   NAD + L-Inositol <-> H+ + NADH + 2-Inosose  (cytosol)

7. ATP:D-glucose 6-phosphotransferase, EC 2.7.1.1
   ATP + D-Glucose <-> ADP + D-glucose-6-phosphate  (cytosol)